One subsystem of Stanieria-Cyanosphaera (paromita98/RECONSTRUCTION-OF-GENOME-SCALE-METABOLIC-MODEL), a genome-scale metabolic model of Stanieria cyanosphaera: 4 reactions.

- O2 + Phenylpyruvate → CO2 + 2-Hydroxyphenylacetate in the cytosol. Phenylpyruvate:oxygen oxidoreductase (hydroxylating,decarboxylating) (EC 1.13.11.27), no gene assigned. MetaNetX MNXR103126.
- O2 + p-hydroxyphenylpyruvate → CO2 + Homogentisate in the cytosol. 4-Hydroxyphenylpyruvate:oxygen oxidoreductase (hydroxylating,decarboxylating) (EC 1.13.11.27), no gene assigned. KEGG R02521; MetaNetX MNXR94843.
- S-Adenosyl-L-methionine + gamma-Tocopherol → H+ + S-Adenosyl-homocysteine + Vitamin E in the cytosol. S-adenosyl-L-methionine:gamma-tocopherol 5-O-methyltransferase (EC 2.1.1.95), no gene assigned. KEGG R07236; MetaNetX MNXR104912.
- S-Adenosyl-L-methionine + delta-Tocopherol → H+ + S-Adenosyl-homocysteine + beta-Tocopherol in the cytosol. S-adenosyl-L-methionine:delta-tocopherol 5-O-methyltransferase (EC 2.1.1.95), no gene assigned. KEGG R07504; MetaNetX MNXR104911.

Subsystem: vitamin E biosynthesis (tocopherols)